Pathway: Sphingolipid metabolism - Agrobacterium tumefaciens Ach5
KEGG pathway atf00600
Organism: Agrobacterium tumefaciens Ach5 (Prokaryotes > Bacteria > Alphaproteobacteria > Agrobacterium)
Derived from the reference map by orthology, which does not show that the pathway is active here.
Class: Metabolism > Lipid metabolism

## Reactions
* N-Acylsphingosine => Glucosylceramide. UDP-glucose + N-Acylsphingosine <=> UDP + Glucosylceramide (R01497, EC 2.4.1.80). Catalysed by ceramide glucosyltransferase: ugcG (Ach5_17330).
* Digalactosylceramide => Galactosylceramide. Digalactosylceramide + H2O <=> Galactosylceramide + D-Galactose (R04019, EC 3.2.1.22). Catalysed by alpha-galactosidase: melA (Ach5_43840), melA (Ach5_43890).
* Gangliotriaosylceramide-II3 sulfate => Lactosylceramide sulfate. Gangliotriaosylceramide-II3 sulfate + H2O <=> Lactosylceramide sulfate + N-Acetyl-D-galactosamine (R12963, EC 3.2.1.52). Catalysed by hexosaminidase: Ach5_24820.
* Globoside => alpha-D-Galactosyl-(1->4)-beta-D-galactosyl-(1->4)-beta-D-glucosyl-(1<->1)-ceramide. alpha-D-Galactosyl-(1->4)-beta-D-galactosyl-(1->4)-beta-D-glucosyl-(1<->1)-ceramide + N-Acetyl-D-galactosamine <=> Globoside + H2O (R04184, EC 3.2.1.52). Catalysed by hexosaminidase: Ach5_24820.
* alpha-D-Galactosyl-(1->4)-beta-D-galactosyl-(1->4)-beta-D-glucosyl-(1<->1)-ceramide => Lactosylceramide. alpha-D-Galactosyl-(1->4)-beta-D-galactosyl-(1->4)-beta-D-glucosyl-(1<->1)-ceramide + H2O <=> D-Galactose + Lactosylceramide (R03618, EC 3.2.1.22). Catalysed by alpha-galactosidase: melA.
* N-Acetyl-D-galactosaminyl-(N-acetylneuraminyl)-D-galactosyl-D-glucosylceramide => GM3. N-Acetyl-D-galactosaminyl-(N-acetylneuraminyl)-D-galactosyl-D-glucosylceramide + H2O <=> GM3 + N-Acetyl-D-galactosamine (R04586, EC 3.2.1.52). Catalysed by hexosaminidase: Ach5_24820.
* GA2 => Lactosylceramide. GA2 + H2O <=> Lactosylceramide + N-Acetyl-D-galactosamine (R03492, EC 3.2.1.52). Catalysed by hexosaminidase: Ach5_24820.
